Phenylalanine metabolism in Nitrosomonas eutropha (strain C91)
Subsystem of Path2Models BMID000000140974, a genome-scale metabolic model of Nitrosomonas eutropha (strain C91). It holds 9 reactions and 10 genes.
The model assigns no subsystems; reactions are grouped by the KEGG pathway of their KEGG reaction, so a group may be only a fragment of its pathway. Arrows are two-way because the pipeline did not curate directions.

1. Phenylacetate:CoA ligase (MNXR4073_i), EC 6.2.1.-, 6.2.1.30
   diphosphate(3-) + AMP + phenylacetyl-CoA(4-) ⇌ CoA + ATP + phenylacetate  (intracellular)
   Genes: Neut_1097

2. L-Phenylalanine:2-oxoglutarate aminotransferase (MNXR32168_i), EC 2.6.1.1, 2.6.1.24, 2.6.1.42, 2.6.1.5, 2.6.1.57, 2.6.1.58, 2.6.1.60, 2.6.1.7, 2.6.1.9
   2-oxoglutarate + L-phenylalanine ⇌ keto-phenylpyruvate + L-glutamate  (intracellular)
   Genes: Neut_1569 or Neut_1905 or Neut_1083

3. D-Phenylalanine:2-oxoglutarate aminotransferase (MNXR14849_i), EC 2.6.1.21
   2-oxoglutarate + D-phenylalanine zwitterion ⇌ keto-phenylpyruvate + D-glutamate  (intracellular)
   Genes: Neut_0760

4. L-phenylalanine:NAD+ oxidoreductase (deaminating) (MNXR7121_i), EC 1.4.1.20, 1.4.1.9
   H2O + NAD(+) + L-phenylalanine ⇌ H(+) + NADH(2-) + NH4(+) + keto-phenylpyruvate  (intracellular)
   Genes: Neut_1083 or Neut_1569 or Neut_1905

5. acetaldehyde:NAD+ oxidoreductase (CoA-acetylating) (MNXR353_i), EC 1.2.1.10
   H(+) + NADH(2-) + acetyl-CoA(4-) ⇌ CoA + acetaldehyde + NAD(+)  (intracellular)
   Genes: MetaCyc_GHT6_2632_MONOMER or MetaCyc_GHT6_717_MONOMER

6. Phenylethylalcohol:NAD+ oxidoreductase (MNXR15084_i), EC 1.1.1.1, 1.1.1.90
   H(+) + NADH(2-) + phenylacetaldehyde ⇌ 2-phenylethanol + NAD(+)  (intracellular)
   Genes: MetaCyc_GHT6_1091_MONOMER or MetaCyc_GHT6_1412_MONOMER

7. L-Phenylalanine:oxygen oxidoreductase (deaminating) (MNXR10200_i), EC 1.4.3.2
   H2O + dioxygen + L-phenylalanine ⇌ NH4(+) + keto-phenylpyruvate + hydrogen peroxide  (intracellular)
   Genes: Neut_1083 or Neut_1569 or Neut_1905

8. L-phenylalanine:pyruvate aminotransferase (MNXR8072_i), EC 2.6.1.58
   pyruvate + L-phenylalanine ⇌ keto-phenylpyruvate + L-alanine zwitterion  (intracellular)
   Genes: Neut_1083 or Neut_1569 or Neut_1905

9. Succinyl-CoA:acetyl-CoA C-acyltransferase (MNXR209_i), EC 2.3.1.-, 2.3.1.16, 2.3.1.174
   CoA + 3-oxoadipyl-CoA(5-) ⇌ acetyl-CoA(4-) + succinyl-CoA(5-)  (intracellular)
   Genes: Neut_0725